Tropane, piperidine and pyridine alkaloid biosynthesis in Halobacterium salinarum (strain ATCC 29341 / DSM 671 / R1)
Subsystem of Path2Models BMID000000141972, a genome-scale metabolic model of Halobacterium salinarum (strain ATCC 29341 / DSM 671 / R1). It holds 2 reactions and 7 genes.
The model assigns no subsystems; reactions are grouped by the KEGG pathway of their KEGG reaction, so a group may be only a fragment of its pathway. Arrows are two-way because the pipeline did not curate directions.

- 2-oxoglutarate + L-phenylalanine <=> keto-phenylpyruvate + L-glutamate in the intracellular. L-Phenylalanine:2-oxoglutarate aminotransferase (EC 2.6.1.1, 2.6.1.24, 2.6.1.42, 2.6.1.5, 2.6.1.57, 2.6.1.58, 2.6.1.60, 2.6.1.7, 2.6.1.9), encoded by hisC or OE_RS01950 or OE_RS02475 or MetaCyc_GJVF_805_MONOMER or MetaCyc_GJVF_424_MONOMER or MetaCyc_GJVF_532_MONOMER or MetaCyc_GJVF_926_MONOMER.
- pyruvate + L-phenylalanine <=> keto-phenylpyruvate + L-alanine zwitterion in the intracellular. L-phenylalanine:pyruvate aminotransferase (EC 2.6.1.58), encoded by OE_RS01950 or OE_RS02475 or hisC.

Genes: hisC, OE_RS01950, OE_RS02475, MetaCyc_GJVF_805_MONOMER, MetaCyc_GJVF_424_MONOMER, MetaCyc_GJVF_532_MONOMER, MetaCyc_GJVF_926_MONOMER